# Starch and sucrose metabolism - Treponema pallidum subsp. pallidum Sea 81-4
KEGG pathway tpas00500
Organism: Treponema pallidum subsp. pallidum Sea 81-4 (Prokaryotes > Bacteria > Spirochaetota > Treponema)
Derived from the reference map by orthology, which does not show that the pathway is active here.
Only part of this genome's gene assignments is listed here.
Class: Metabolism > Carbohydrate metabolism

Reactions
Amylose <=> Starch (R02110, EC 2.4.1.18). Catalysed by 1,4-alpha-glucan branching enzyme: TPSea814_000358.
D-Glucose 1-phosphate <=> D-Glucose 6-phosphate (R08639, EC 5.4.2.2). Catalysed by phosphoglucomutase: TPSea814_000642.
D-Glucose => D-Glucose 6-phosphate. ATP + D-Glucose <=> ADP + D-Glucose 6-phosphate (R00299, EC 2.7.1.1). Catalysed by hexokinase: TPSea814_000505.
D-Glucose 6-phosphate <=> D-Fructose 6-phosphate (R00771, EC 5.3.1.9). Catalysed by glucose-6-phosphate isomerase: pgi (TPSea814_000475).
D-Fructose => D-Fructose 6-phosphate. ATP + D-Fructose <=> ADP + D-Fructose 6-phosphate (R00760, EC 2.7.1.1). Catalysed by hexokinase: TPSea814_000505.
